Pathway: Nitrogen metabolism - Wolbachia endosymbiont of Culex quinquefasciatus Pel
KEGG pathway wpi00910
Organism: Wolbachia endosymbiont of Culex quinquefasciatus Pel (Prokaryotes > Bacteria > Alphaproteobacteria > Wolbachia)
Projected from a reference pathway through KEGG orthologs, so not all of it need apply to this organism.
Class: Metabolism > Energy metabolism

Reactions
* Ammonia => L-Glutamine. ATP + L-Glutamate + Ammonia <=> ADP + Orthophosphate + L-Glutamine (R00253, EC 6.3.1.2). Catalysed by glutamine synthetase: glnA (WP1387).
* L-Glutamate <=> Ammonia. L-Glutamate + NAD+ + H2O <=> 2-Oxoglutarate + Ammonia + NADH + H+ (R00243, EC 1.4.1.2). Catalysed by glutamate dehydrogenase: gdhB (WP0356).
